Phospholipid Biosynthesis CL(19:0cycw7/19:0cycw7/19:0cycw7/14:0) (SMP0121773, PW123081)

Organism: Pseudomonas aeruginosa
Category: Metabolic
Propagated by homology from PW001448

Description
Phospholipids are membrane components in P. aeruginosa. All phospholipids contain sn-glycerol-3-phosphate esterified with fatty acids at the sn-1 and sn-2 positions. The reaction starts from a glycerone phosphate (dihydroxyacetone phosphate) produced in glycolysis. The glycerone phosphate is transformed into an sn-glycerol 3-phosphate (glycerol 3 phosphate) by NADPH-driven glycerol-3-phosphate dehydrogenase. sn-Glycerol 3-phosphate is transformed to a 1-acyl-sn-glycerol 3-phosphate (lysophosphatidic acid). This can be achieved by an sn-glycerol-3-phosphate acyltransferase that interacts either with a long-chain acyl-CoA or with an acyl-[acp]. The 1-acyl-sn-glycerol 3-phosphate is transformed into a 1,2-diacyl-sn-glycerol 3-phosphate (phosphatidic acid) through a 1-acylglycerol-3-phosphate O-acyltransferase. This compound is then converted into a CPD-diacylglycerol through a CTP phosphatidate cytididyltransferase. CPD-diacylglycerol can be transformed either into an L-1-phosphatidylserine or an L-1-phosphatidylglycerol-phosphate through a phosphatidylserine synthase or a phosphatidylglycerophosphate synthase, respectively. The L-1-phosphatidylserine transforms into L-1-phosphatidylethanolamine through a phosphatidylserine decarboxylase. On the other hand, L-1-phosphatidylglycerol-phosphate gets transformed into an L-1-phosphatidyl-glycerol through a phosphatidylglycerophosphatase. These 2 products combine to produce a cardiolipin and an ethanolamine. The L-1 phosphatidyl-glycerol can also interact with cardiolipin synthase resulting in a glycerol and a cardiolipin.

Proteins
Cardiolipin synthase A (clsA, B7V5T6); acyl-[acp]; Phosphatidylserine decarboxylase proenzyme (psd, A6VD70); Glycerol-3-phosphate acyltransferase (plsB, B7V2U0)

Metabolites
11,12-Methyleneoctadecanoyl-CoA; CDP-DG(19:0cycw7/14:0); CDP-DG(19:0cycw7/19:0cycw7); CL(19:0cycw7/19:0cycw7/19:0cycw7/14:0); Carbon dioxide; Coenzyme A; Cytidine monophosphate; Cytidine triphosphate; Dihydroxyacetone phosphate; Ethanolamine; Glycerol; Glycerol 3-phosphate; Hydrogen Ion; L-Serine; LPA(19:0cycw7/0:0); NADP; NADPH; PA(19:0cycw7/19:0cycw7); PE(19:0cycw7/19:0cycw7); PG(19:0cycw7/14:0); PG(19:0cycw7/19:0cycw7); PGP(19:0cycw7/14:0); PS(19:0cycw7/19:0cycw7); Phosphate; Pyrophosphate; Water; a holo-[acyl-carrier protein]

Steps
1. Dihydroxyacetone phosphate + Hydrogen Ion + NADPH => NADP + Glycerol 3-phosphate; catalyst: glycerol-3-phosphate dehydrogenase (aerobic); EC 1.1.1.94
2. CDP-DG(19:0cycw7/14:0) + Glycerol 3-phosphate => Cytidine monophosphate + Hydrogen Ion + PGP(19:0cycw7/14:0); EC 2.7.8.5
3. Water + PGP(19:0cycw7/14:0) => PG(19:0cycw7/14:0) + Phosphate; catalyst: phosphatidylglycerophosphatase
4. PG(19:0cycw7/14:0) + PG(19:0cycw7/19:0cycw7) => Glycerol + CL(19:0cycw7/19:0cycw7/19:0cycw7/14:0); catalyst: cardiolipin synthase (clsA); EC 2.7.8.-
5. acyl-[acp] + Glycerol 3-phosphate => a holo-[acyl-carrier protein] + LPA(19:0cycw7/0:0); catalyst: Glycerol-3-phosphate acyltransferase (plsB); EC 2.3.1.15
6. LPA(19:0cycw7/0:0) + acyl-[acp] => a holo-[acyl-carrier protein] + PA(19:0cycw7/19:0cycw7); EC 2.3.1.51
7. Cytidine triphosphate + Hydrogen Ion + PA(19:0cycw7/19:0cycw7) => CDP-DG(19:0cycw7/19:0cycw7) + Pyrophosphate
8. CDP-DG(19:0cycw7/19:0cycw7) + L-Serine => Cytidine monophosphate + PS(19:0cycw7/19:0cycw7) + Hydrogen Ion
9. PS(19:0cycw7/19:0cycw7) + Hydrogen Ion => PE(19:0cycw7/19:0cycw7) + Carbon dioxide; catalyst: Phosphatidylserine decarboxylase proenzyme (psd)
10. PG(19:0cycw7/14:0) + PE(19:0cycw7/19:0cycw7) => Ethanolamine + CL(19:0cycw7/19:0cycw7/19:0cycw7/14:0)
11. LPA(19:0cycw7/0:0) + 11,12-Methyleneoctadecanoyl-CoA => Coenzyme A + PA(19:0cycw7/19:0cycw7)
12. 11,12-Methyleneoctadecanoyl-CoA + Glycerol 3-phosphate => Coenzyme A + LPA(19:0cycw7/0:0); catalyst: Glycerol-3-phosphate acyltransferase (plsB)

Linked pathways
Glycolysis and Pyruvate Dehydrogenase (SMP0000807) via Dihydroxyacetone phosphate